Fatty acid degradation in Granulibacter bethesdensis (strain ATCC BAA-1260 / CGDNIH1)
Subsystem of Path2Models BMID000000140304, a genome-scale metabolic model of Granulibacter bethesdensis (strain ATCC BAA-1260 / CGDNIH1). It holds 15 reactions and 12 genes.
The model assigns no subsystems; reactions are grouped by the KEGG pathway of their KEGG reaction, so a group may be only a fragment of its pathway. Arrows are two-way because the pipeline did not curate directions.

- H2O + crotonoyl-CoA(4-) ⇌ (S)-3-hydroxybutanoyl-CoA(4-) in the intracellular. (S)-3-Hydroxybutanoyl-CoA hydro-lyase (EC 4.2.1.-, 4.2.1.116, 4.2.1.17, 4.2.1.55), encoded by GbCGDNIH1_1815. KEGG R03026.
- H(+) + NADH(2-) + acetoacetyl-CoA(4-) ⇌ (S)-3-hydroxybutanoyl-CoA(4-) + NAD(+) in the intracellular. (S)-3-Hydroxybutanoyl-CoA:NAD+ oxidoreductase (EC 1.1.1.157, 1.1.1.211, 1.1.1.35), encoded by GbCGDNIH1_2092. KEGG R01975.
- H2O + aldehyde + NAD(+) ⇌ 2 H(+) + NADH(2-) + fatty acid anion in the intracellular. Aldehyde:NAD+ oxidoreductase (EC 1.2.1.3, 1.2.1.5), encoded by GbCGDNIH1_1022 or MetaCyc_GHON_1050_MONOMER. KEGG R00538, R00631.
- H2O + aldehyde + an oxidized electron acceptor ⇌ H(+) + AH2 + fatty acid anion in the intracellular. aldehyde:acceptor oxidoreductase (EC 1.2.99.3, 1.2.99.6, 1.2.99.7), encoded by MetaCyc_GHON_814_MONOMER or MetaCyc_GHON_815_MONOMER or MetaCyc_GHON_816_MONOMER. KEGG R00544, R00638.
- H(+) + NADH(2-) + aldehyde ⇌ NAD(+) + a primary alcohol in the intracellular. primary_alcohol:NAD+ oxidoreductase (EC 1.1.1.1, 1.1.1.71), encoded by MetaCyc_GHON_100_MONOMER. KEGG R00623, R07326.
- ATP + oleate + holo-[acyl-carrier protein] ⇌ diphosphate(3-) + AMP + acyl-[acyl-carrier protein] in the intracellular. Long-chain-fatty-acid:[acyl-carrier-protein] ligase (AMP-forming) (EC 6.2.1.20), encoded by GbCGDNIH1_2359 or MetaCyc_GHON_2415_MONOMER. KEGG R01406.
- diphosphate(3-) + AMP + palmitoyl-CoA ⇌ palmitate + CoA + ATP in the intracellular. Palmitate:CoA ligase (AMP-forming) (EC 6.2.1.12, 6.2.1.3), encoded by MetaCyc_GHON_811_MONOMER. KEGG R01280.
- CoA + 3-oxohexanoyl-CoA ⇌ acetyl-CoA(4-) + butanoyl-CoA in the intracellular. butanoyl-CoA:acetyl-CoA C-butanoyltransferase (EC 2.3.1.155, 2.3.1.16, 2.3.1.9), encoded by GbCGDNIH1_0447. KEGG R01177.
- CoA + acetoacetyl-CoA(4-) ⇌ 2 acetyl-CoA(4-) in the intracellular. Acetyl-CoA:acetyl-CoA C-acetyltransferase (EC 2.3.1.16, 2.3.1.9), encoded by GbCGDNIH1_0447. KEGG R00238.
- H2O + trans-hex-2-enoyl-CoA ⇌ (S)-3-hydroxyhexanoyl-CoA in the intracellular. (S)-Hydroxyhexanoyl-CoA hydro-lyase (EC 4.2.1.-, 4.2.1.17, 4.2.1.74), encoded by GbCGDNIH1_1815. KEGG R04749.
- H2O + trans-oct-2-enoyl-CoA ⇌ (S)-3-hydroxyoctanoyl-CoA in the intracellular. (S)-Hydroxyoctanoyl-CoA hydro-lyase (EC 4.2.1.17, 4.2.1.74), encoded by GbCGDNIH1_1815. KEGG R04746.
- H2O + trans-dec-2-enoyl-CoA ⇌ (S)-3-hydroxydecanoyl-CoA in the intracellular. (S)-Hydroxydecanoyl-CoA hydro-lyase (EC 4.2.1.17, 4.2.1.74), encoded by GbCGDNIH1_1815. KEGG R04744.
- H2O + trans-dodec-2-enoyl-CoA(4-) ⇌ (S)-3-hydroxylauroyl-CoA in the intracellular. (S)-3-Hydroxydodecanoyl-CoA hydro-lyase (EC 4.2.1.17, 4.2.1.74), encoded by GbCGDNIH1_1815. KEGG R04170.
- H2O + trans-tetradec-2-enoyl-CoA ⇌ (S)-3-hydroxytetradecanoyl-CoA in the intracellular. (S)-3-Hydroxytetradecanoyl-CoA hydro-lyase (EC 4.2.1.17, 4.2.1.74), encoded by GbCGDNIH1_1815. KEGG R04740.
- H2O + (E)-hexadec-2-enoyl-CoA ⇌ (S)-3-hydroxypalmitoyl-CoA in the intracellular. (S)-3-Hydroxyhexadecanoyl-CoA hydro-lyase (EC 4.2.1.17, 4.2.1.74), encoded by GbCGDNIH1_1815. KEGG R04738.

Genes: GbCGDNIH1_1815, GbCGDNIH1_2359, MetaCyc_GHON_2415_MONOMER, GbCGDNIH1_0447, GbCGDNIH1_1022, MetaCyc_GHON_1050_MONOMER, GbCGDNIH1_2092, MetaCyc_GHON_100_MONOMER, MetaCyc_GHON_814_MONOMER, MetaCyc_GHON_815_MONOMER, MetaCyc_GHON_816_MONOMER, MetaCyc_GHON_811_MONOMER